Glycerolipid metabolism in Mycobacterium rhodesiae (strain NBB3)
Subsystem of Path2Models BMID000000140245, a genome-scale metabolic model of Mycobacterium rhodesiae (strain NBB3). It holds 7 reactions and 51 genes.
The model assigns no subsystems; reactions are grouped by the KEGG pathway of their KEGG reaction, so a group may be only a fragment of its pathway. Arrows are two-way because the pipeline did not curate directions.

- H(+) + 3-phospho-D-glycerate + ADP <=> D-glycerate + ATP in the intracellular. ATP:(R)-glycerate 3-phosphotransferase (EC 2.7.1.31), encoded by MycrhN_5774 or MetaCyc_GI37_5767_MONOMER. KEGG R01514.
- H2O + D-glyceraldehyde + NAD(+) <=> 2 H(+) + NADH(2-) + D-glycerate in the intracellular. D-Glyceraldehyde:NAD+ oxidoreductase (EC 1.2.1.3), encoded by MetaCyc_GI37_82_MONOMER or MetaCyc_GI37_115_MONOMER or MetaCyc_GI37_462_MONOMER or MetaCyc_GI37_508_MONOMER or MetaCyc_GI37_1142_MONOMER or MetaCyc_GI37_1183_MONOMER or MetaCyc_GI37_1191_MONOMER or MetaCyc_GI37_1501_MONOMER or MetaCyc_GI37_1615_MONOMER or MetaCyc_GI37_2410_MONOMER or MetaCyc_GI37_2717_MONOMER or MetaCyc_GI37_2973_MONOMER or MetaCyc_GI37_3004_MONOMER or MetaCyc_GI37_3025_MONOMER or MetaCyc_GI37_3131_MONOMER or MetaCyc_GI37_3150_MONOMER or MetaCyc_GI37_3171_MONOMER or MetaCyc_GI37_3302_MONOMER or MetaCyc_GI37_4022_MONOMER or MetaCyc_GI37_4755_MONOMER or MetaCyc_GI37_5463_MONOMER or MetaCyc_GI37_5691_MONOMER or MetaCyc_GI37_5757_MONOMER or MetaCyc_GI37_5819_MONOMER or MetaCyc_GI37_6040_MONOMER or MetaCyc_GI37_6155_MONOMER or MetaCyc_GI37_6211_MONOMER or MetaCyc_GI37_6254_MONOMER. KEGG R01752.
- 1,2-diacyl-sn-glycerol + phosphate <=> a 1,2-diacylglycerol-3-phosphate + H2O in the intracellular. 1,2-diacyl-sn-glycerol 3-phosphate phosphohydrolase (EC 3.1.3.4, 3.1.3.81), encoded by MetaCyc_GI37_1399_MONOMER or MetaCyc_GI37_1933_MONOMER or MetaCyc_GI37_4367_MONOMER. KEGG R02239.
- a 1,2-diacylglycerol-3-phosphate + CoA <=> 1-acyl-sn-glycerol 3-phosphate + acyl-CoA in the intracellular. acyl-CoA:1-acyl-sn-glycerol-3-phosphate 2-O-acyltransferase (EC 2.3.1.51), encoded by MycrhN_4530 or MetaCyc_GI37_493_MONOMER or MetaCyc_GI37_1107_MONOMER or MetaCyc_GI37_1512_MONOMER or MetaCyc_GI37_1926_MONOMER or MetaCyc_GI37_1927_MONOMER or MetaCyc_GI37_3105_MONOMER or MetaCyc_GI37_3933_MONOMER or MetaCyc_GI37_4523_MONOMER or MetaCyc_GI37_4775_MONOMER or MetaCyc_GI37_5946_MONOMER or MetaCyc_GI37_6257_MONOMER or MetaCyc_GI37_6316_MONOMER. KEGG R02241.
- CoA + 1-acyl-sn-glycerol 3-phosphate <=> acyl-CoA + sn-glycerol 3-phosphate(2-) in the intracellular. acyl-CoA:sn-glycerol-3-phosphate 1-O-acyltransferase (EC 2.3.1.15), encoded by MycrhN_4106 or MetaCyc_GI37_4099_MONOMER. KEGG R00851.
- H(+) + sn-glycerol 3-phosphate(2-) + ADP <=> ATP + alditol in the intracellular. ATP:glycerol 3-phosphotransferase (EC 2.7.1.30), encoded by MycrhN_2107 or MetaCyc_GI37_2036_MONOMER or MetaCyc_GI37_2104_MONOMER. KEGG R00847.
- H2O + sn-glycerol 3-phosphate(2-) <=> alditol + phosphate in the intracellular. sn-glycerol-3-phosphate phosphohydrolase (EC 3.1.3.21), encoded by MycrhN_2107. KEGG R00841.